Citric Acid Cycle in Campylobacter coli aerotolerant OR12
Subsystem of EMBL GEMs Campylobacter coli aerotolerant OR12, a genome-scale metabolic model of Campylobacter coli aerotolerant OR12. It holds 9 reactions and 9 genes.
The model file names no subsystems; reactions are grouped by the subsystem or pathway that their identifiers have in BiGG, VMH, KEGG or MetaCyc, so a group may be only a fragment of its pathway.

1. Fumarase, EC 4.2.1.2
   Fumarate + H2O ⇌ L-Malate  (cytosol)
   Genes: fumC [WP_002777799_1]

2. Malate dehydrogenase, EC 1.1.1.37
   L-Malate + NAD+ ⇌ H+ + NADH + Oxaloacetate  (cytosol)
   Genes: WP_002826831.1 or WP_052788553.1

3. Citrate synthase, EC 2.3.3.3
   Acetyl-CoA + H2O + Oxaloacetate → Citrate + CoA + H+  (cytosol)
   Genes: FOC43_RS07080 [WP_002779421_1]

4. Aconitase, EC 4.2.1.3
   Citrate ⇌ Isocitrate  (cytosol)
   Genes: FOC43_RS03475 [WP_002776766_1]

5. Aconitase (half-reaction B, Isocitrate hydro-lyase), EC 4.2.1.3
   Cis-Aconitate + H2O ⇌ Isocitrate  (cytosol)
   Genes: FOC43_RS03475 [WP_002776766_1]

6. Isocitrate dehydrogenase (NADP), EC 1.1.1.42
   Isocitrate + NADP+ ⇌ 2-Oxoglutarate + CO2 + NADPH  (cytosol)
   Genes: WP_002786003.1

7. Aconitase (half-reaction A, Citrate hydro-lyase), EC 4.2.1.3
   Citrate ⇌ Cis-Aconitate + H2O  (cytosol)
   Genes: FOC43_RS03475 [WP_002776766_1]

8. Citrate lyase, EC 4.1.3.6
   Citrate → Acetate + Oxaloacetate  (cytosol)
   Genes: WP_002778448.1

9. Succinyl-CoA synthetase (ADP-forming), EC 6.2.1.5
   ATP + CoA + Succinate ⇌ ADP + Phosphate + Succinyl-CoA  (cytosol)
   Genes: sucC [WP_002776084_1] and sucD [WP_002776090_1]